Model Exported from COBRA Toolbox (hongzhonglu/yeast_GEM_multi_omics_analysis): Growth
Organism: Saccharomyces cerevisiae S288C
9 reactions.

reaction | equation | compartment | EC | gene rule | PMID
r_2108: lipid pseudoreaction - merge | lipid backbone + lipid chain -> lipid | cytoplasm | - | - | -
r_4041: biomass pseudoreaction | 55.3 ATP + 55.3 H2O + lipid + protein + carbohydrate + RNA + DNA + cofactor + ion -> 55.3 ADP + biomass + 55.3 H+ + 55.3 phosphate | cytoplasm | - | - | -
r_4046: non-growth associated maintenance reaction | ATP + H2O -> ADP + H+ + phosphate | cytoplasm | - | - | -
r_4047: protein pseudoreaction | 0.527012 Ala-tRNA(Ala) + 0.184592 Arg-tRNA(Arg) + 0.11682 Asn-tRNA(Asn) + 0.341731 Asp-tRNA(Asp) + 0.00758126 Cys-tRNA(Cys) + 0.12107 Gln-tRNA(Gln) + 0.34667 Glu-tRNA(Glu) + 0.333575 Gly-tRNA(Gly) + 0.0761572 His-tRNA(His) + 0.22135 Ile-tRNA(Ile) + 0.340467 Leu-tRNA(Leu) + 0.328751 Lys-tRNA(Lys) + 0.0582379 Met-tRNA(Met) + 0.153808 Phe-tRNA(Phe) + 0.189187 Pro-tRNA(Pro) + 0.212964 Ser-tRNA(Ser) + 0.219857 Thr-tRNA(Thr) + 0.0326224 Trp-tRNA(Trp) + 0.117165 Tyr-tRNA(Tyr) + 0.30394 Val-tRNA(Val) -> 0.527012 tRNA(Ala) + 0.184592 tRNA(Arg) + 0.11682 tRNA(Asn) + 0.341731 tRNA(Asp) + 0.00758126 tRNA(Cys) + 0.12107 tRNA(Gln) + 0.34667 tRNA(Glu) + 0.333575 tRNA(Gly) + 0.0761572 tRNA(His) + 0.22135 tRNA(Ile) + 0.340467 tRNA(Leu) + 0.328751 tRNA(Lys) + 0.0582379 tRNA(Met) + 0.153808 tRNA(Phe) + 0.189187 tRNA(Pro) + 0.212964 tRNA(Ser) + 0.219857 tRNA(Thr) + 0.0326224 tRNA(Trp) + 0.117165 tRNA(Tyr) + 0.30394 tRNA(Val) + protein | cytoplasm | - | - | -
r_4048: carbohydrate pseudoreaction | 0.748515 (1->3)-beta-D-glucan + 0.250092 (1->6)-beta-D-glucan + 0.361415 glycogen + 0.71094 mannan + 0.138276 trehalose -> carbohydrate | cytoplasm | - | - | -
r_4049: RNA pseudoreaction | 0.0445348 AMP + 0.0432762 CMP + 0.0445348 GMP + 0.0579921 UMP -> RNA | cytoplasm | - | - | -
r_4050: DNA pseudoreaction | 0.0036 dAMP + 0.0024 dCMP + 0.0024 dGMP + 0.0036 dTMP -> DNA | cytoplasm | - | - | -
r_4598: cofactor pseudoreaction | 0.00019 CoA + 1e-05 FAD + 0.00265 NAD + 0.00015 NADH + 0.00057 NADP(+) + 0.0027 NADPH + 0.00099 riboflavin + 1.2e-06 TDP + 6.34e-05 THF + 1e-06 heme a -> cofactor | cytoplasm | - | - | -
r_4599: ion pseudoreaction | 3.04e-05 iron(2+) + 0.00363 potassium + 0.00397 sodium + 0.02 sulphate + 0.00129 chloride + 0.00273 Mn(2+) + 0.000748 Zn(2+) + 0.000217 Ca(2+) + 0.00124254 Mg(2+) + 0.000659 Cu2(+) -> ion | cytoplasm | - | - | -